Path2Models BMID000000142509: Galactose metabolism
Organism: Naumovozyma castellii (strain ATCC 76901 / CBS 4309 / NBRC 1992 / NRRL Y-12630)
12 reactions and 14 genes.
The model assigns no subsystems; reactions are grouped by the KEGG pathway of their KEGG reaction, so a group may be only a fragment of its pathway. Arrows are two-way because the pipeline did not curate directions.

reaction | equation | compartment | EC | gene rule | PMID
MNXR34277_i: alpha-D-Glucose 1-phosphate 1,6-phosphomutase | alpha-D-glucose 6-phosphate(2-) <=> alpha-D-glucose 1-phosphate(2-) | intracellular | 5.4.2.10, 5.4.2.2, 5.4.2.5, 5.4.2.6, 5.4.2.8 | NCAS_0A04350 or NCAS_0C00410 or NCAS_0F01470 | -
MNXR37123_i: UTP:alpha-D-glucose-1-phosphate uridylyltransferase | H(+) + diphosphate(3-) + UDP-D-glucose(2-) <=> H(+) + UTP (3-) + alpha-D-glucose 1-phosphate(2-) | intracellular | 2.7.7.9 | NCAS_0A12570 | -
MNXR56013_i: UDP-glucose:alpha-D-galactose-1-phosphate uridylyltransferase | alpha-D-galactose 1-phosphate(2-) + UDP-D-glucose(2-) <=> alpha-D-glucose 1-phosphate(2-) + UDP-alpha-D-galactose | intracellular | 2.7.7.12 | NCAS_0A10190 or NCAS_0E01680 | -
MNXR55998_i: UDP-glucose 4-epimerase | UDP-D-glucose(2-) <=> UDP-alpha-D-galactose | intracellular | 5.1.3.2 | NCAS_0E01670 | -
MNXR55540_i: UTP:alpha-D-galactose-1-phosphate uridylyltransferase | H(+) + diphosphate(3-) + UDP-alpha-D-galactose <=> H(+) + UTP (3-) + alpha-D-galactose 1-phosphate(2-) | intracellular | 2.7.7.10 | NCAS_0A10190 or NCAS_0E01680 | -
MNXR32659_i: ATP:D-galactose 1-phosphotransferase | H(+) + alpha-D-galactose 1-phosphate(2-) + ADP <=> ATP + D-galactopyranose | intracellular | 2.7.1.6 | NCAS_0A10200 or NCAS_0E01660 | -
MNXR59464_i: UTP:D-Tagatose 6-phosphate 1-phosphotransferase | 2 H(+) + D-tagatose 1,6-bisphosphate + UDP <=> UTP (3-) + D-tagatofuranose 6-phosphate(2-) | intracellular | 2.7.1.11 | NCAS_0D04360 or NCAS_0F00490 | -
MNXR4173_i: ATP:D-tagatose-6-phosphate 1-phosphotransferase | H(+) + D-tagatose 1,6-bisphosphate + ADP <=> ATP + D-tagatofuranose 6-phosphate(2-) | intracellular | 2.7.1.11, 2.7.1.144, 2.7.1.145, 2.7.1.56 | NCAS_0D04360 or NCAS_0F00490 | -
MNXR59463_i: CTP:D-Tagatose 6-phosphate 1-phosphotransferase | 2 H(+) + D-tagatose 1,6-bisphosphate + CDP <=> CTP(3-) + D-tagatofuranose 6-phosphate(2-) | intracellular | 2.7.1.11 | NCAS_0D04360 or NCAS_0F00490 | -
MNXR59465_i: ITP:D-Tagatose 6-phosphate 1-phosphotransferase | 2 H(+) + D-tagatose 1,6-bisphosphate + IDP <=> ITP(3-) + D-tagatofuranose 6-phosphate(2-) | intracellular | 2.7.1.11 | NCAS_0D04360 or NCAS_0F00490 | -
MNXR14890_i: ATP:alpha-D-glucose 6-phosphotransferase | H(+) + alpha-D-glucose 6-phosphate(2-) + ADP <=> ATP + alpha-D-glucose | intracellular | 2.7.1.1, 2.7.1.2 | NCAS_0B08930 or NCAS_0E00180 or NCAS_0F04080 | -
MNXR14892_i: alpha-D-Glucose 6-phosphate phosphohydrolase | H2O + alpha-D-glucose 6-phosphate(2-) <=> phosphate + alpha-D-glucose | intracellular | 3.1.3.9 | NCAS_0B08930 or NCAS_0E00180 or NCAS_0F04080 | -

Genes: NCAS_0A04350, NCAS_0C00410, NCAS_0F01470, NCAS_0B08930, NCAS_0E00180, NCAS_0F04080, NCAS_0A12570, NCAS_0D04360, NCAS_0F00490, NCAS_0E01670, NCAS_0A10190, NCAS_0E01680, NCAS_0A10200, NCAS_0E01660